Path2Models BMID000000141628: Purine metabolism
Organism: Corynebacterium diphtheriae (strain HC01)
80 reactions and 94 genes.
The model assigns no subsystems; reactions are grouped by the KEGG pathway of their KEGG reaction, so a group may be only a fragment of its pathway. Arrows are two-way because the pipeline did not curate directions.

- pyruvate + ATP <-> H(+) + ADP + phosphoenolpyruvate in the intracellular. ATP:pyruvate 2-O-phosphotransferase (EC 2.7.1.40), encoded by CDHC01_1491 or CDHC01_1717 or MetaCyc_GHQ6_1528_MONOMER.
- H(+) + pyruvate + GTP <-> H(+) + GDP(2-) + phosphoenolpyruvate in the intracellular. GTP:pyruvate 2-O-phosphotransferase (EC 2.7.1.40), encoded by CDHC01_1491 or CDHC01_1717.
- thioredoxin + GDP(2-) <-> thioredoxin disulfide + H2O + dGDP in the intracellular. 2'-Deoxyguanosine 5'-diphosphate:oxidized-thioredoxin 2'-oxidoreductase (EC 1.17.4.1), encoded by CDHC01_1775 or CDHC01_1778 or CDHC01_1837 or MetaCyc_GHQ6_1821_MONOMER or MetaCyc_GHQ6_1824_MONOMER or MetaCyc_GHQ6_1892_MONOMER.
- dGDP + ADP <-> ATP + dGMP(2-) in the intracellular. ATP:dGMP phosphotransferase (EC 2.7.4.12, 2.7.4.8), encoded by CDHC01_1256.
- H2O + dGTP(3-) <-> H(+) + diphosphate(3-) + dGMP(2-) in the intracellular. 2'-Deoxyguanosine 5'-triphosphate diphosphohydrolase (EC 3.5.4.25, 3.6.1.-, 3.6.1.19, 3.6.1.23, 3.6.1.55, 3.6.1.56), encoded by CDHC01_0823 or CDHC01_1759.
- H2O + L-glutamine zwitterion + 5-phosphoribosyl diphosphate <-> diphosphate(3-) + 5-phosphonato-D-ribosylaminium(1-) + L-glutamate in the intracellular. 5-phosphoribosylamine:diphosphate phospho-alpha-D-ribosyltransferase (glutamate-amidating) (EC 2.4.2.14), encoded by CDHC01_1832 or MetaCyc_GHQ6_1887_MONOMER.
- H2O + 5'-xanthylate(2-) + ATP + L-glutamine zwitterion <-> 2 H(+) + diphosphate(3-) + GMP(3-) + AMP + L-glutamate in the intracellular. Xanthosine-5'-phosphate:L-glutamine amido-ligase (AMP-forming) (EC 6.3.4.1, 6.3.5.2), encoded by CDHC01_0532 or CDHC01_1214 or MetaCyc_GHQ6_550_MONOMER or MetaCyc_GHQ6_1248_MONOMER.
- H2O + ATP + L-glutamine zwitterion + N(2)-formyl-N(1)-(5-phospho-D-ribosyl)glycinamide(2-) <-> H(+) + 2-(Formamido)-N1-(5-prime-phosphoribosyl)acetamidine + ADP + L-glutamate + phosphate in the intracellular. 5'-Phosphoribosylformylglycinamide:L-glutamine amido-ligase (ADP-forming) (EC 6.3.5.3), encoded by CDHC01_2022 or MetaCyc_GHQ6_2080_MONOMER.
- H(+) + ATP + 2-(Formamido)-N1-(5-prime-phosphoribosyl)acetamidine <-> H(+) + 5-amino-1-(5-phosphonato-D-ribosyl)imidazol-3-ium + ADP + phosphate in the intracellular. 2-(Formamido)-N1-(5-phosphoribosyl)acetamidine cyclo-ligase (ADP-forming) (EC 6.3.3.1), encoded by CDHC01_1831 or MetaCyc_GHQ6_1886_MONOMER.
- 2 H(+) + 5-carboxylatoamino-1-(5-O-phosphonato-D-ribosyl)imidazole(3-) + ADP + phosphate <-> ATP + 5-amino-1-(5-phosphonato-D-ribosyl)imidazol-3-ium + bicarbonate in the intracellular. 5-amino-1-(5-phospho-D-ribosyl)imidazole:carbon-dioxide ligase (ADP-forming) (EC 6.3.4.18), encoded by CDHC01_0602 or MetaCyc_GHQ6_620_MONOMER.
- 2 H(+) + 5-amino-1-(5-phosphonato-D-ribosyl)imidazole-4-carboxylate <-> CO(2) + 5-amino-1-(5-phosphonato-D-ribosyl)imidazol-3-ium in the intracellular. 1-(5-phospho-D-ribosyl)-5-amino-4-imidazolecarboxylate carboxy-lyase (EC 4.1.1.21), encoded by MetaCyc_GHQ6_620_MONOMER or MetaCyc_GHQ6_621_MONOMER.
- 2 H(+) + carbamoyl phosphate(2-) + ADP <-> CO(2) + NH4(+) + ATP in the intracellular. ATP:carbamate phosphotransferase (EC 2.7.2.2), no gene assigned.
- H(+) + H2O + 2'-deoxyadenosine <-> NH4(+) + 2'-deoxyinosine in the intracellular. Deoxyadenosine aminohydrolase (EC 3.5.4.17, 3.5.4.4), encoded by CDHC01_0577 or MetaCyc_GHQ6_212_MONOMER.
- hypoxanthine + 2-deoxy-alpha-D-ribose 1-phosphate(2-) <-> phosphate + 2'-deoxyinosine in the intracellular. Deoxyinosine:orthophosphate ribosyltransferase (EC 2.4.2.1, 2.4.2.4), encoded by CDHC01_0224 or MetaCyc_GHQ6_236_MONOMER.
- H(+) + H2O + adenosine <-> NH4(+) + inosine in the intracellular. Adenosine aminohydrolase (EC 3.5.4.4), encoded by CDHC01_0577 or MetaCyc_GHQ6_212_MONOMER.
- hypoxanthine + alpha-D-ribose 1-phosphate(2-) <-> inosine + phosphate in the intracellular. inosine:phosphate alpha-D-ribosyltransferase (EC 2.4.2.1, 2.4.2.15, 2.4.2.44), encoded by CDHC01_0224 or MetaCyc_GHQ6_236_MONOMER.
- H2O + inosine <-> hypoxanthine + beta-D-ribose in the intracellular. Inosine ribohydrolase (EC 3.2.2.1, 3.2.2.2, 3.2.2.8), encoded by CDHC01_1691.
- H2O + adenosine <-> adenine + beta-D-ribose in the intracellular. Adenosine ribohydrolase (EC 3.2.2.1, 3.2.2.7, 3.2.2.8), encoded by CDHC01_1691 or CDHC01_0224.
- H2O + guanosine <-> guanine + beta-D-ribose in the intracellular. Guanosine ribohydrolase (EC 3.2.2.1, 3.2.2.2, 3.2.2.8), encoded by CDHC01_1691.
- H2O + xanthosine <-> 9H-xanthine + beta-D-ribose in the intracellular. Xanthosine ribohydrolase (EC 3.2.2.1), encoded by CDHC01_1691.
- 9H-xanthine + alpha-D-ribose 1-phosphate(2-) <-> xanthosine + phosphate in the intracellular. Xanthosine:orthophosphate ribosyltransferase (EC 2.4.2.-, 2.4.2.1), encoded by CDHC01_0224 or MetaCyc_GHQ6_236_MONOMER or MetaCyc_GHQ6_2091_MONOMER.
- H2O + 5'-xanthylate(2-) <-> xanthosine + phosphate in the intracellular. Xanthosine 5'-phosphate phosphohydrolase (EC 3.1.3.5), no gene assigned.
- 9H-xanthine + 5-phosphoribosyl diphosphate <-> diphosphate(3-) + 5'-xanthylate(2-) in the intracellular. XMP:pyrophosphate phosphoribosyltransferase (EC 2.4.2.22, 2.4.2.8), encoded by CDHC01_1900.
- ATP + A 3'-phosphopolynucleotide <-> diphosphate(3-) + A 3'-phosphopolynucleotide in the intracellular. ATP:polynucleotide adenylyltransferase (EC 2.7.7.19, 2.7.7.48, 2.7.7.6), encoded by CDHC01_0384 or CDHC01_0385 or CDHC01_0487 or CDHC01_1255.
- A 3'-phosphopolynucleotide + phosphate <-> A 3'-phosphopolynucleotide + ADP in the intracellular. polyribonucleotide:phosphate adenylyltransferase (EC 2.7.7.8), encoded by CDHC01_1412.
- A 3'-phosphopolynucleotide + phosphate <-> GDP(2-) + A 3'-phosphopolynucleotide in the intracellular. polyribonucleotide:phosphate guanylyltransferase (EC 2.7.7.8), encoded by CDHC01_1412.
- A 3'-phosphopolynucleotide + GTP <-> diphosphate(3-) + A 3'-phosphopolynucleotide in the intracellular. GTP:RNA guanylyltransferase (DNA-directed) (EC 2.7.7.48, 2.7.7.6), encoded by CDHC01_0384 or CDHC01_0385 or CDHC01_0487 or CDHC01_1255.
- diphosphate(3-) + DNA <-> dATP + DNA in the intracellular. Deoxyadenosine 5'-triphosphate:DNA deoxynucleotidyltransferase (DNA-directed) (EC 2.7.7.7), encoded by CDHC01_0002 or CDHC01_0214 or CDHC01_0219 or CDHC01_0289 or CDHC01_0986 or CDHC01_1019 or CDHC01_1075 or CDHC01_1510 or CDHC01_1518 or CDHC01_1703.
- thioredoxin + ATP <-> thioredoxin disulfide + H2O + dATP in the intracellular. 2'-Deoxyadenosine 5'-triphosphate:oxydized-thioredoxin 2'-oxidoreductase (EC 1.17.4.2), encoded by CDHC01_0406.
- ATP + dADP <-> dATP + ADP in the intracellular. ATP:dADP phosphotransferase (EC 2.7.4.6), encoded by CDHC01_1717 or CDHC01_1491 or MetaCyc_GHQ6_1757_MONOMER.
- pyruvate + dATP <-> H(+) + dADP + phosphoenolpyruvate in the intracellular. dATP:pyruvate 2-O-phosphotransferase (EC 2.7.1.40), encoded by CDHC01_1491 or CDHC01_1717.
- thioredoxin + ADP <-> thioredoxin disulfide + H2O + dADP in the intracellular. 2'-Deoxyadenosine 5'-diphosphate:oxidized-thioredoxin 2'-oxidoreductase (EC 1.17.4.1), encoded by CDHC01_1775 or CDHC01_1778 or CDHC01_1837.
- dADP + ADP <-> ATP + dAMP in the intracellular. ATP:dAMP phosphotransferase (EC 2.7.4.11, 2.7.4.3), encoded by CDHC01_0479.
- thioredoxin + GTP <-> thioredoxin disulfide + H2O + dGTP(3-) in the intracellular. 2'-Deoxyguanosine 5'-triphosphate:oxydized-thioredoxin 2'-oxidoreductase (EC 1.17.4.2), encoded by CDHC01_0406.
- H(+) + ATP + dGDP <-> dGTP(3-) + ADP in the intracellular. ATP:dGDP phosphotransferase (EC 2.7.4.6), encoded by CDHC01_1717 or CDHC01_1491 or MetaCyc_GHQ6_1757_MONOMER.
- diphosphate(3-) + DNA <-> dGTP(3-) + DNA in the intracellular. Deoxyguanosine 5'-triphosphate:DNA deoxynucleotidyltransferase (DNA-directed) (EC 2.7.7.7), encoded by CDHC01_0002 or CDHC01_0214 or CDHC01_0219 or CDHC01_0289 or CDHC01_0986 or CDHC01_1019 or CDHC01_1075 or CDHC01_1510 or CDHC01_1518 or CDHC01_1703.
- H2O + dGTP(3-) <-> H(+) + triphosphate(4-) + 2'-deoxyguanosine in the intracellular. dGTP triphosphohydrolase (EC 3.1.5.1), encoded by CDHC01_1638 or MetaCyc_GHQ6_1678_MONOMER.
- guanine + 2-deoxy-alpha-D-ribose 1-phosphate(2-) <-> 2'-deoxyguanosine + phosphate in the intracellular. Deoxyguanosine:orthophosphate ribosyltransferase (EC 2.4.2.1, 2.4.2.4), encoded by CDHC01_0224 or MetaCyc_GHQ6_236_MONOMER.
- pyruvate + dGTP(3-) <-> H(+) + dGDP + phosphoenolpyruvate in the intracellular. dGTP:pyruvate 2-O-phosphotransferase (EC 2.7.1.40), encoded by CDHC01_1491 or CDHC01_1717.
- adenine + 5-phosphoribosyl diphosphate <-> diphosphate(3-) + AMP in the intracellular. AMP:diphosphate phospho-D-ribosyltransferase (EC 2.4.2.7, 2.4.2.8), encoded by CDHC01_1294 or MetaCyc_GHQ6_1327_MONOMER.
- 2 H(+) + diphosphate(3-) + GMP(3-) + AMP <-> NH4(+) + 5'-xanthylate(2-) + ATP in the intracellular. Xanthosine-5'-phosphate:ammonia ligase (AMP-forming) (EC 6.3.4.1, 6.3.5.2), encoded by CDHC01_0532 or CDHC01_1214 or MetaCyc_GHQ6_550_MONOMER.
- H(+) + H2O + guanine <-> NH4(+) + 9H-xanthine in the intracellular. Guanine aminohydrolase (EC 3.5.4.3), no gene assigned.
- H(+) + NADH(2-) + 5'-xanthylate(2-) <-> IMP(2-) + H2O + NAD(+) in the intracellular. IMP:NAD+ oxidoreductase (EC 1.1.1.205), encoded by CDHC01_0518 or CDHC01_0519 or MetaCyc_GHQ6_536_MONOMER or MetaCyc_GHQ6_537_MONOMER.
- H(+) + IMP(2-) + L-aspartate(1-) + GTP <-> 2 H(+) + GDP(2-) + N(6)-(1,2-dicarboxylatoethyl)-AMP(4-) + phosphate in the intracellular. IMP:L-aspartate ligase (GDP-forming) (EC 6.3.4.4), encoded by CDHC01_1959 or MetaCyc_GHQ6_2015_MONOMER.
- AMP + fumarate(2-) <-> N(6)-(1,2-dicarboxylatoethyl)-AMP(4-) in the intracellular. N6-(1,2-dicarboxyethyl)AMP AMP-lyase (fumarate-forming) (EC 4.3.2.2), encoded by CDHC01_1842 or MetaCyc_GHQ6_1897_MONOMER.
- H(+) + GMP(3-) + ATP <-> GDP(2-) + ADP in the intracellular. ATP:GMP phosphotransferase (EC 2.7.4.8), encoded by CDHC01_1256 or MetaCyc_GHQ6_1290_MONOMER.
- H(+) + GTP + ADP <-> ATP + GDP(2-) in the intracellular. ATP:GDP phosphotransferase (EC 2.7.4.6, 2.7.4.8), encoded by CDHC01_1717 or CDHC01_1491 or MetaCyc_GHQ6_1757_MONOMER.
- H(+) + guanosine 3',5'-bis(diphosphate) + H2O <-> diphosphate(3-) + GDP(2-) in the intracellular. guanosine-3',5'-bis(diphosphate) 3'-diphosphohydrolase (EC 3.1.7.2), encoded by MetaCyc_GHQ6_1326_MONOMER.
- hypoxanthine + 5-phosphoribosyl diphosphate <-> diphosphate(3-) + IMP(2-) in the intracellular. IMP:diphosphate phospho-D-ribosyltransferase (EC 2.4.2.8), encoded by CDHC01_1900 or MetaCyc_GHQ6_1956_MONOMER.
- H2O + ITP(3-) <-> H(+) + diphosphate(3-) + IMP(2-) in the intracellular. Inosine 5'-triphosphate pyrophosphohydrolase (EC 3.6.1.-, 3.6.1.19, 3.6.1.8), encoded by CDHC01_0823 or CDHC01_1759.
- IMP(2-) + H2O <-> 5-formamido-1-(5-phospho-D-ribosyl)imidazole-4-carboxamide(2-) in the intracellular. IMP 1,2-hydrolase (decyclizing) (EC 2.1.2.3, 3.5.4.10), encoded by CDHC01_0752 or MetaCyc_GHQ6_775_MONOMER.
- 10-formyltetrahydrofolate(2-) + 5-amino-1-(5-phospho-D-ribosyl)imidazole-4-carboxamide(2-) <-> 5-formamido-1-(5-phospho-D-ribosyl)imidazole-4-carboxamide(2-) + (6S)-5,6,7,8-tetrahydrofolate in the intracellular. 10-Formyltetrahydrofolate:5'-phosphoribosyl-5-amino-4-imidazolecarboxamide formyltransferase (EC 2.1.2.3), encoded by CDHC01_0752 or CDHC01_0751 or CDHC01_1182 or CDHC01_1953 or MetaCyc_GHQ6_775_MONOMER.
- ATP + 5-amino-1-(5-phospho-D-ribosyl)imidazole-4-carboxamide(2-) + formate <-> 5-formamido-1-(5-phospho-D-ribosyl)imidazole-4-carboxamide(2-) + ADP + phosphate in the intracellular. 5-formaminoimidazole-4-carboxamide-1-beta-D-ribofuranosyl 5'-monophosphate synthetase (EC 6.3.4.-), encoded by CDHC01_0752.
- H(+) + N(2)-formyl-N(1)-(5-phospho-D-ribosyl)glycinamide(2-) + (6S)-5,6,7,8-tetrahydrofolate <-> 10-formyltetrahydrofolate(2-) + N(1)-(5-phospho-D-ribosyl)glycinamide(1-) in the intracellular. 10-Formyltetrahydrofolate:5'-phosphoribosylglycinamide formyltransferase (EC 2.1.2.2), encoded by CDHC01_0751 or CDHC01_1953 or CDHC01_0752 or CDHC01_1182 or MetaCyc_GHQ6_774_MONOMER or MetaCyc_GHQ6_2009_MONOMER.
- H(+) + N(1)-(5-phospho-D-ribosyl)glycinamide(1-) + ADP + phosphate <-> glycine + ATP + 5-phosphonato-D-ribosylaminium(1-) in the intracellular. 5-Phospho-D-ribosylamine:glycine ligase (ADP-forming) (EC 6.3.4.13), encoded by CDHC01_1847 or MetaCyc_GHQ6_1902_MONOMER.
- hypoxanthine + D-ribose 5-phosphate <-> IMP(2-) + H2O in the intracellular. 5'-Inosinate phosphoribohydrolase (EC 3.2.2.12), encoded by CDHC01_1900.
- guanine + 5-phosphoribosyl diphosphate <-> diphosphate(3-) + GMP(3-) in the intracellular. GMP:diphosphate 5-phospho-alpha-D-ribosyltransferase (EC 2.4.2.22, 2.4.2.7, 2.4.2.8), encoded by CDHC01_1900 or CDHC01_1294 or MetaCyc_GHQ6_1956_MONOMER.
- H2O + GTP <-> H(+) + diphosphate(3-) + GMP(3-) in the intracellular. GTP diphosphohydrolase (diphosphate-forming) (EC 3.5.4.25, 3.6.1.19, 3.6.1.55, 3.6.1.8, 3.6.1.9), encoded by CDHC01_0823 or CDHC01_1759.
- guanosine + phosphate <-> GMP(3-) + H2O in the intracellular. Guanosine 5'-monophosphate phosphohydrolase (EC 3.1.3.1, 3.1.3.2, 3.1.3.25, 3.1.3.31, 3.1.3.5, 3.1.3.6, 3.6.1.11), encoded by MetaCyc_GHQ6_1667_MONOMER.
- H(+) + diphosphate(3-) + 5'-xanthylate(2-) <-> XTP(3-) + H2O in the intracellular. XTP pyrophosphohydrolase (EC 3.6.1.-, 3.6.1.19), encoded by CDHC01_0823 or CDHC01_1759.
- dITP + H2O <-> H(+) + diphosphate(3-) + dIMP in the intracellular. 2'-Deoxyinosine-5'-triphosphate pyrophosphohydrolase (EC 3.6.1.-, 3.6.1.19), encoded by CDHC01_0823 or CDHC01_1759.
- 5-phosphoribosyl diphosphate + 5-amino-4-imidazolecarboxyamide <-> diphosphate(3-) + 5-amino-1-(5-phospho-D-ribosyl)imidazole-4-carboxamide(2-) in the intracellular. 1-(5'-Phosphoribosyl)-5-amino-4-imidazolecarboxamide:pyrophosphate phosphoribosyltransferase (EC 2.4.2.7), encoded by CDHC01_1294.
- (2S)-2-[5-amino-1-(5-O-phosphonato-beta-D-ribosyl)imidazole-4-carboxamido]succinate <-> 5-amino-1-(5-phospho-D-ribosyl)imidazole-4-carboxamide(2-) + fumarate(2-) in the intracellular. 1-(5'-Phosphoribosyl)-5-amino-4-(N-succinocarboxamide)-imidazole AMP-lyase (EC 4.3.2.2), encoded by CDHC01_1842 or MetaCyc_GHQ6_1897_MONOMER.
- ATP <-> diphosphate(3-) + 3',5'-cyclic AMP(1-) in the intracellular. ATP diphosphate-lyase (cyclizing; 3',5'-cyclic-AMP-forming) (EC 4.6.1.1), encoded by MetaCyc_GHQ6_301_MONOMER.
- guanine + alpha-D-ribose 1-phosphate(2-) <-> guanosine + phosphate in the intracellular. guanosine:phosphate alpha-D-ribosyltransferase (EC 2.4.2.1, 2.4.2.15), encoded by CDHC01_0224.
- adenosine + phosphate <-> adenine + alpha-D-ribose 1-phosphate(2-) in the intracellular. Adenosine:phosphate alpha-D-ribosyltransferase (EC 2.4.2.1, 2.4.2.28), encoded by CDHC01_0224 or CDHC01_1691 or MetaCyc_GHQ6_236_MONOMER.
- adenine + 2-deoxy-alpha-D-ribose 1-phosphate(2-) <-> 2'-deoxyadenosine + phosphate in the intracellular. Deoxyadenosine:orthophosphate ribosyltransferase (EC 2.4.2.1, 2.4.2.4), encoded by CDHC01_0224 or MetaCyc_GHQ6_236_MONOMER.
- alpha-D-ribose 1-phosphate(2-) <-> D-ribose 5-phosphate in the intracellular. D-Ribose 1,5-phosphomutase (EC 5.4.2.2, 5.4.2.7), encoded by CDHC01_1793.
- H(+) + AMP + 5-phosphoribosyl diphosphate <-> ATP + D-ribose 5-phosphate in the intracellular. ATP:D-ribose-5-phosphate diphosphotransferase (EC 2.7.6.1), encoded by CDHC01_0811 or MetaCyc_GHQ6_834_MONOMER.
- H2O + ADP-D-ribose <-> 2 H(+) + AMP + D-ribose 5-phosphate in the intracellular. ADP-ribose ribophosphohydrolase (EC 3.6.1.-, 3.6.1.13, 3.6.1.21, 3.6.1.53), encoded by CDHC01_1114.
- H(+) + (2S)-2-[5-amino-1-(5-O-phosphonato-beta-D-ribosyl)imidazole-4-carboxamido]succinate + ADP + phosphate <-> ATP + L-aspartate(1-) + 5-amino-1-(5-phosphonato-D-ribosyl)imidazole-4-carboxylate in the intracellular. 1-(5-Phosphoribosyl)-5-amino-4-carboxyimidazole:L-aspartate ligase (ADP-forming) (EC 6.3.2.6), encoded by CDHC01_1841 or MetaCyc_GHQ6_1896_MONOMER.
- 5-amino-1-(5-phosphonato-D-ribosyl)imidazole-4-carboxylate <-> 5-carboxylatoamino-1-(5-O-phosphonato-D-ribosyl)imidazole(3-) in the intracellular. 5-carboxyamino-1-(5-phospho-D-ribosyl)imidazole carboxymutase (EC 5.4.99.18), encoded by CDHC01_0603 or MetaCyc_GHQ6_621_MONOMER.
- ATP + ADP <-> ATP + ADP in the intracellular. ATP:ADP phosphatransferase (EC 2.4.2.12, 2.7.4.6, 3.6.4.10), encoded by CDHC01_1717 or CDHC01_1491.
- AMP + ATP <-> 2 ADP in the intracellular. ATP:AMP phosphotransferase (EC 2.7.4.3), encoded by CDHC01_0479 or MetaCyc_GHQ6_497_MONOMER.
- H(+) + ATP + IDP <-> ITP(3-) + ADP in the intracellular. ATP:IDP phosphotransferase (EC 2.7.4.6), encoded by CDHC01_1717.
- 2 H(+) + guanosine 3',5'-bis(diphosphate) + phosphate <-> H(+) + guanosine 3'-diphosphate 5'-triphosphate + H2O in the intracellular. guanosine 3'-diphosphate 5'-triphosphate 5'-phosphohydrolase (EC 3.6.1.11, 3.6.1.40), encoded by CDHC01_0332 or CDHC01_0828.
- H(+) + AMP + guanosine 3'-diphosphate 5'-triphosphate <-> ATP + GTP in the intracellular. ATP:GTP 3'-diphosphotransferase (EC 2.7.6.5), encoded by CDHC01_1293 or MetaCyc_GHQ6_1326_MONOMER.
- dIDP + ATP <-> dITP + ADP in the intracellular. ATP:dIDP phosphotransferase (EC 2.7.4.6), encoded by CDHC01_1717.
- H(+) + 3'-phosphoadenosine-5'-phosphosulfate + ADP <-> adenosine 5'-phosphosulfate + ATP in the intracellular. ATP:adenylylsulfate 3'-phosphotransferase (EC 2.7.1.25), encoded by CDHC01_0739.
- H2O + ATP <-> H(+) + ADP + phosphate in the intracellular. ATP phosphohydrolase (EC 3.6.3.6), encoded by MetaCyc_GHQ6_677_MONOMER or MetaCyc_GHQ6_680_MONOMER or MetaCyc_GHQ6_956_MONOMER or MetaCyc_GHQ6_1210_MONOMER or MetaCyc_GHQ6_410_MONOMER or MetaCyc_GHQ6_1173_MONOMER.

Genes: CDHC01_1491, CDHC01_1717, MetaCyc_GHQ6_1528_MONOMER, CDHC01_0811, MetaCyc_GHQ6_834_MONOMER, CDHC01_1793, CDHC01_1775, CDHC01_1778, CDHC01_1837, MetaCyc_GHQ6_1821_MONOMER, MetaCyc_GHQ6_1824_MONOMER, MetaCyc_GHQ6_1892_MONOMER, CDHC01_1832, MetaCyc_GHQ6_1887_MONOMER, CDHC01_1847, MetaCyc_GHQ6_1902_MONOMER, CDHC01_0751, CDHC01_1953, CDHC01_0752, CDHC01_1182, MetaCyc_GHQ6_774_MONOMER, MetaCyc_GHQ6_2009_MONOMER, CDHC01_1831, MetaCyc_GHQ6_1886_MONOMER, MetaCyc_GHQ6_775_MONOMER, CDHC01_1842, MetaCyc_GHQ6_1897_MONOMER, CDHC01_1841, MetaCyc_GHQ6_1896_MONOMER, CDHC01_1412, CDHC01_0384, CDHC01_0385, CDHC01_0487, CDHC01_1255, CDHC01_0406, CDHC01_0002, CDHC01_0214, CDHC01_0219, CDHC01_0289, CDHC01_0986, CDHC01_1019, CDHC01_1075, CDHC01_1510, CDHC01_1518, CDHC01_1703, MetaCyc_GHQ6_1757_MONOMER, CDHC01_0479, MetaCyc_GHQ6_497_MONOMER, CDHC01_1959, MetaCyc_GHQ6_2015_MONOMER, CDHC01_1294, MetaCyc_GHQ6_1327_MONOMER, CDHC01_0577, MetaCyc_GHQ6_212_MONOMER, CDHC01_0224, MetaCyc_GHQ6_236_MONOMER, MetaCyc_GHQ6_2091_MONOMER, CDHC01_1691, CDHC01_0518, CDHC01_0519, MetaCyc_GHQ6_536_MONOMER, MetaCyc_GHQ6_537_MONOMER, CDHC01_0532, CDHC01_1214, MetaCyc_GHQ6_550_MONOMER, MetaCyc_GHQ6_1248_MONOMER, CDHC01_1900, MetaCyc_GHQ6_1956_MONOMER, CDHC01_1256, MetaCyc_GHQ6_1290_MONOMER, CDHC01_0332, CDHC01_0828, CDHC01_1293, MetaCyc_GHQ6_1326_MONOMER, CDHC01_2022, MetaCyc_GHQ6_2080_MONOMER, CDHC01_0823, CDHC01_1759, CDHC01_1638, MetaCyc_GHQ6_1678_MONOMER, CDHC01_1114, CDHC01_0602, MetaCyc_GHQ6_620_MONOMER, CDHC01_0603, MetaCyc_GHQ6_621_MONOMER, CDHC01_0739, MetaCyc_GHQ6_1667_MONOMER, MetaCyc_GHQ6_677_MONOMER, MetaCyc_GHQ6_680_MONOMER, MetaCyc_GHQ6_956_MONOMER, MetaCyc_GHQ6_1210_MONOMER, MetaCyc_GHQ6_410_MONOMER, MetaCyc_GHQ6_1173_MONOMER, MetaCyc_GHQ6_301_MONOMER